Streptomycin biosynthesis in Rickettsia typhi (strain ATCC VR-144 / Wilmington)
Subsystem of Path2Models BMID000000140725, a genome-scale metabolic model of Rickettsia typhi (strain ATCC VR-144 / Wilmington). It holds 2 reactions and 2 genes.
The model assigns no subsystems; reactions are grouped by the KEGG pathway of their KEGG reaction, so a group may be only a fragment of its pathway. Arrows are two-way because the pipeline did not curate directions.

- H2O + 1D-myo-inositol 3-phosphate(2-) <-> myo-inositol + phosphate in the intracellular. 1D-myo-Inositol 3-phosphate phosphohydrolase (EC 3.1.3.25), encoded by RT0231.
- H(+) + dTDP-4-dehydro-6-deoxy-L-mannose(2-) + NADPH <-> NADP(+) + dTDP-6-deoxy-beta-L-mannose in the intracellular. dTDP-6-deoxy-L-talose:NADP+ 4-oxidoreductase (EC 1.1.1.133, 1.1.1.134), encoded by RT0322.

Genes: RT0231, RT0322